Clostridium tetani E88 SEED model (ModelSEED/ProjectNotebooks): Riboflavin, FMN and FAD metabolism
Organism: Clostridium tetani E88
8 reactions and 5 genes.

- 3 H2O + GTP => PPi + Formate + H+ + 2,5-Diamino-6-(5'-phosphoribosylamino)-4-pyrimidineone in the cytosol. GTP 7,8-8,9-dihydrolase (pyrophosphate-forming) (EC 3.5.4.25), encoded by peg.563.
- H2O + H+ + 2,5-Diamino-6-(5'-phosphoribosylamino)-4-pyrimidineone => NH3 + 5-Amino-6--5-phosphoribosylaminouracil in the cytosol. 2,5-Diamino-6-hydroxy-4-(5-phosphoribosylamino)-pyrimidine (EC 3.5.4.26), encoded by peg.561.
- NADP + 5-Amino-6--5-phosphoribitylaminouracil <=> NADPH + H+ + 5-Amino-6--5-phosphoribosylaminouracil in the cytosol. 5-amino-6-(5-phosphoribitylamino)uracil:NADP+ 1'-oxidoreductase (EC 1.1.1.193), encoded by peg.561.
- D-Ribulose5-phosphate => Formate + H+ + 3-4-dihydroxy-2-butanone4-phosphate in the cytosol. 3,4-Dihydroxy-2-butanone 4-phosphate synthase (EC 4.1.99.12), encoded by peg.563.
- 4--1-D-Ribitylamino-5-aminouracil + 3-4-dihydroxy-2-butanone4-phosphate <=> 2 H2O + Phosphate + H+ + 6-7-Dimethyl-8--1-D-ribityllumazine in the cytosol. 6,7-Dimethyl-8-(1-D-ribityl)lumazine:6,7-dimethyl-8-(1-D-ribityl) (EC 2.5.1.9), encoded by peg.564.
- 2 6-7-Dimethyl-8--1-D-ribityllumazine => Riboflavin + 4--1-D-Ribitylamino-5-aminouracil in the cytosol. 6,7-Dimethyl-8-(1-D-ribityl)lumazine:6,7-dimethyl-8-(1-D-ribityl) (EC 2.5.1.9), encoded by peg.562.
- ATP + Riboflavin <=> ADP + FMN in the cytosol. ATP:riboflavin 5'-phosphotransferase (EC 2.7.1.26), encoded by peg.1131.
- ATP + FMN => PPi + FAD in the cytosol. ATP:FMN adenylyltransferase (EC 2.7.7.2), encoded by peg.1131.